Fructose and mannose metabolism in Enterococcus faecium UAA951
Subsystem of AGORA2 Enterococcus faecium UAA951, a genome-scale metabolic model of Enterococcus faecium UAA951, version 2.01. It holds 11 reactions and 10 genes.

reaction | equation | compartment | EC | gene rule | PMID
FBA2: D-Fructose 1-Phosphate D-Glyceraldehyde-3-Phosphate-Lyase | D-Fructose 1-phosphate <=> Dihydroxyacetone phosphate + D-Glyceraldehyde | cytosol | 4.1.2.13 | U9I_RS13360 | -
RMPA: Rhamnulose-1-phosphate aldolase | L-Rhamnulose 1-phosphate <=> Dihydroxyacetone phosphate + (S)-lactaldehyde | cytosol | 4.1.2.19 | U9I_RS04045 | -
HEX4: Hexokinase (D-Mannose:ATP) | ATP + D-Mannose => ADP + H+ + D-Mannose 6-phosphate | cytosol | 2.7.1.1, 2.7.1.7 | - | -
MAN6PI: Mannose-6-Phosphate Isomerase | D-Mannose 6-phosphate <=> D-Fructose 6-phosphate | cytosol | 5.3.1.8 | U9I_RS15470 | -
M1PD: mannitol-1-phosphate 5-dehydrogenase | D-Mannitol 1-phosphate + NAD+ <=> D-Fructose 6-phosphate + H+ + NADH | cytosol | 1.1.1.17 | U9I_RS15510 | -
SBTPD: sorbitol-6-phosphate dehydrogenase | NAD+ + D-Sorbitol 6-phosphate <=> D-Fructose 6-phosphate + H+ + NADH | cytosol | 1.1.1.140 | U9I_RS08735 | -
PMANM: Phosphomannomutase | D-Mannose 1-phosphate <=> D-Mannose 6-phosphate | cytosol | 5.4.2.8 | U9I_RS14365 | -
HEX7: Hexokinase (D-Fructose:ATP) | ATP + D-Fructose => ADP + D-Fructose 6-phosphate + H+ | cytosol | 2.7.1.1, 2.7.1.4 | - | -
MANA4: Alpha-galactosidase (EC 3.2.1.22) | H2O + mannotriose (beta-1,4) <=> D-Galactose + Melibiose | cytosol | 3.2.1.22 | U9I_RS09035 or U9I_RS03840 | -
RMI: L-rhamnose isomerase | L-Rhamnose <=> L-Rhamnulose | cytosol | 5.3.1.14 | U9I_RS04050 | -
RMK: rhamnulokinase | ATP + L-Rhamnulose => ADP + H+ + L-Rhamnulose 1-phosphate | cytosol | 2.7.1.5 | U9I_RS04055 | -

Genes: U9I_RS13360, U9I_RS15510, U9I_RS15470, U9I_RS09035, U9I_RS03840, U9I_RS14365, U9I_RS04050, U9I_RS04055, U9I_RS04045, U9I_RS08735